Path2Models BMID000000141478: Pentose and glucuronate interconversions
Organism: Acinetobacter baumannii (strain ATCC 17978 / NCDC KC 755)
4 reactions and 8 genes.
The model assigns no subsystems; reactions are grouped by the KEGG pathway of their KEGG reaction, so a group may be only a fragment of its pathway. Arrows are two-way because the pipeline did not curate directions.

- D-xylulose 5-phosphate(2-) <-> D-ribulose 5-phosphate(2-) in the intracellular. D-Ribulose-5-phosphate 3-epimerase (EC 5.1.3.1), encoded by A1S_0705 or MetaCyc_GI0Q_695_MONOMER.
- H(+) + diphosphate(3-) + UDP-D-glucose(2-) <-> H(+) + UTP (3-) + alpha-D-glucose 1-phosphate(2-) in the intracellular. UTP:alpha-D-glucose-1-phosphate uridylyltransferase (EC 2.7.7.9), encoded by A1S_0062 or MetaCyc_GI0Q_61_MONOMER.
- H2O + UDP-D-glucose(2-) + 2 NAD(+) <-> 3 H(+) + 2 NADH(2-) + UDP-alpha-D-glucuronate(3-) in the intracellular. UDP-glucose:NAD+ 6-oxidoreductase (EC 1.1.1.22), encoded by A1S_0063 or MetaCyc_GI0Q_62_MONOMER.
- H2O + NADP(+) + 2,5-dioxopentanoate <-> 2 H(+) + 2-oxoglutarate + NADPH in the intracellular. 2,5-dioxopentanoate:NADP+ 5-oxidoreductase (EC 1.2.1.-, 1.2.1.26, 1.2.1.3), encoded by A1S_2102 or MetaCyc_GI0Q_1090_MONOMER.

Genes: A1S_0705, MetaCyc_GI0Q_695_MONOMER, A1S_0062, MetaCyc_GI0Q_61_MONOMER, A1S_0063, MetaCyc_GI0Q_62_MONOMER, A1S_2102, MetaCyc_GI0Q_1090_MONOMER